One subsystem of 525283.9 (emmamglass/Bacterial_Pathogens_GENRE_Database), a genome-scale metabolic model of Fusobacterium nucleatum subsp. nucleatum ATCC 23726: 14 reactions and 13 genes.
The model file names no subsystems; reactions are grouped by the subsystem or pathway that their identifiers have in BiGG, VMH, KEGG or MetaCyc, so a group may be only a fragment of its pathway.
The model names genes by KEGG entries, such as acf:AciM339_1462. These are probably homologs, not this organism's own genes.

1. 5-Formyltetrahydrofolate:L-glutamate N-formiminotransferase, EC 2.1.2.5
   L-Glutamate + 5-Formyltetrahydrofolate → N-Formyl-L-glutamate + H+ + Tetrahydrofolate  (cytosol)
   Genes: acf:AciM339_1462 or fnu:FN1407 or abi:Aboo_1135 or fnu:FN0741

2. Formate--Tetrahydrofolate Ligase, EC 6.3.4.3
   ATP + Formate + Tetrahydrofolate ⇌ ADP + Phosphate + 10-Formyltetrahydrofolate  (cytosol)
   Genes: fnu:FN2082 or asac:ATHSA_0965

3. Methenyltetrahydrofolate Cyclohydrolase, EC 3.5.4.9
   10-Formyltetrahydrofolate + H+ ⇌ 5-10-Methenyltetrahydrofolate + H2O  (cytosol)
   Genes: fnu:FN1488

4. Methylenetetrahydrofolate Dehydrogenase (Nadp+), EC 1.5.1.5
   NADPH + 5-10-Methenyltetrahydrofolate ⇌ 5-10-Methylenetetrahydrofolate + NADP  (cytosol)
   Genes: fnu:FN1488

5. N2-Formyl-N1-(5-phospho-D-ribosyl)glycinamide formyltransferase, EC 2.1.2.2
   N-Formyl-GAR + 2 H+ + Tetrahydrofolate ⇌ GAR + H2O + 5-10-Methenyltetrahydrofolate  (cytosol)
   Genes: efal:FH779_10995 or fnu:FN0985

6. 5-Formiminotetrahydrofolate ammonia-lyase (cyclizing), EC 4.3.1.4
   5-Formiminotetrahydrofolate + 2 H+ ⇌ NH3 + 5-10-Methenyltetrahydrofolate  (cytosol)
   Genes: acf:AciM339_1462 or abi:Aboo_1135

7. 10-Formyltetrahydrofolate:L-methionyl-tRNA N-formyltransferase, EC 2.1.2.9
   10-Formyltetrahydrofolate + L-Methionyl-tRNA ⇌ N-Formylmethionyl-tRNA + H+ + Tetrahydrofolate  (cytosol)
   Genes: fnu:FN1489 or tmr:Tmar_0918

8. 5,6,7,8-Tetrahydrofolate:Nadp+ Oxidoreductase, EC 1.5.1.3
   Folate + 2 NADPH + 2 H+ ⇌ 2 NADP + Tetrahydrofolate  (cytosol)
   Genes: fnu:FN0241

9. 5,6,7,8-tetrahydrofolate:NADP+ oxidoreductase, EC 1.5.1.3
   NADP + Tetrahydrofolate ⇌ NADPH + H+ + Dihydrofolate  (cytosol)
   Genes: fnu:FN0241

10. Dihydrofolate:NAD+ oxidoreductase, EC 1.5.1.3
   NAD + Dihydrofolate ⇌ NADH + H+ + Folate  (cytosol)
   Genes: fnu:FN0241

11. 5,6,7,8-Tetrahydrofolate:NAD+ oxidoreductase, EC 1.5.1.3
   2 NAD + Tetrahydrofolate ⇌ 2 NADH + 2 H+ + Folate  (cytosol)
   Genes: fnu:FN0241

12. Dihydrofolate:NADP+ oxidoreductase, EC 1.5.1.3
   NADP + Dihydrofolate ⇌ NADPH + H+ + Folate  (cytosol)
   Genes: fnu:FN0241

13. 5,6,7,8-Tetrahydrofolate:NAD+ oxidoreductase, EC 1.5.1.3
   NADH + H+ + Dihydrofolate ⇌ NAD + Tetrahydrofolate  (cytosol)
   Genes: fnu:FN0241

14. 5-Formyltetrahydrofolate Cyclo-Ligase, EC 6.3.3.2
   ATP + 5-Formyltetrahydrofolate → ADP + Phosphate + 5-10-Methenyltetrahydrofolate  (cytosol)
   Genes: fnu:FN0902

Genes: fnu:FN1488, fnu:FN2082, asac:ATHSA_0965, efal:FH779_10995, fnu:FN0985, acf:AciM339_1462, fnu:FN1407, abi:Aboo_1135, fnu:FN0741, fnu:FN0241, fnu:FN1489, tmr:Tmar_0918, fnu:FN0902

Subsystem: One carbon pool by folate